One subsystem of AGORA2 Klebsiella pneumoniae subsp pneumoniae KPNIH4, a genome-scale metabolic model of Klebsiella pneumoniae subsp pneumoniae KPNIH4, version 2.01: 7 reactions and 11 genes.
Reactions are grouped by the subsystem they have in other AGORA2 strains.

1. Acetyl-CoA:cortisol O-acetyltransferase
   Acetyl-CoA + cortisol <-> CoA + Hydrocortisone acetate  (cytoplasm)
   Genes: WP_002922426.1

2. 5alpha-cholestan-3-one:NADP+ delta7-oxidoreductase
   5alpha-Cholestan-3-one + NADP+ <-> 4-Cholesten-3-one + H+ + NADPH  (cytoplasm)
   Genes: WP_004151234.1

3. 3alpha,7alpha,24-trihydroxy-5beta-cholestanoyl-CoA oxidoreductase (NAD)
   25(S)-trihydroxycoprostanoyl-CoA + NAD+ <-> 3a,7a-Dihydroxy-5b-24-oxocholestanoyl-CoA + H+ + NADH  (cytoplasm)
   Genes: KPNIH4_RS27465 or KPNIH4_RS06710 or WP_071526697.1 or KPNIH4_RS23290

4. cholesterol ester acylhydrolase
   H2O + cholesterol ester <-> R total 2 position + cholesterol + H+  (cytoplasm)
   Genes: WP_002914112.1

5. 11-Deoxycorticosterone ketol-isomerase
   11-deoxycorticosterone <-> 20-Hydroxy-3-oxopregn-4-en-21-al  (cytoplasm)
   Genes: WP_002915510.1 or KPNIH4_RS26340

6. 20Alpha-Hydroxycholesterol, Hydrogen-Donor:Oxygen Oxidoreductase (17-Alpha-Hydroxylating), EC 1.14.99.9
   20-hydroxycholesterol + H+ + NADPH + O2 -> 17Alpha,20Alpha-Dihydroxycholesterol + H2O + NADP+  (cytoplasm)
   Genes: WP_000105636.1

7. Steryl-Sulfatase, EC 3.1.6.2
   3beta-hydroxyandrost-5-en-17-one 3-sulfate(1-) + H2O -> 3beta-hydroxyandrost-5-en-17-one + H+ + sulfate  (cytoplasm)
   Genes: KPNIH4_RS09235

Genes: WP_002922426.1, WP_004151234.1, KPNIH4_RS27465, KPNIH4_RS06710, WP_071526697.1, KPNIH4_RS23290, WP_002914112.1, WP_002915510.1, KPNIH4_RS26340, WP_000105636.1, KPNIH4_RS09235

Subsystem: Steroid metabolism